diffusion in an organism or community that the file does not name
Subsystem of Model Exported from COBRA Toolbox (yms-xjtu/gsmmv1), a genome-scale metabolic model of an organism or community that the file does not name. It holds 11 reactions and 8 genes.

1. cobalt (Co+2) transport via diffusion (extracellular to periplasm) (rxn08241_c0)
   Co2+ [cytosol] <-> Co2+ [extracellular]
   Genes: TX73_RS23045 and TX73_RS19305

2. diffusion for H2O (rxn05319_c0)
   H2O [extracellular] <-> H2O [cytosol]
   Genes: TX73_RS12845

3. diffusion for NH3 (rxn05466_c0)
   NH3 [extracellular] <-> NH3 [cytosol]
   Genes: TX73_RS01435 or TX73_RS01425

4. diffusion for CO2 (rxn05467_c0)
   CO2 [extracellular] <-> CO2 [cytosol]

5. diffusion for O2 (rxn05468_c0)
   O2 [extracellular] -> O2 [cytosol]

6. fumarate transport via proton symport (rxn05561_c0), EC 2.A.56.-.-
   H+ [extracellular] + Fumarate [extracellular] <-> H+ [cytosol] + Fumarate [cytosol]
   Genes: TX73_RS12660 or TX73_RS02860

7. 4-hydroxybenzoate diffusion (rxn12787_c0)
   4-Hydroxybenzoate [extracellular] <-> 4-Hydroxybenzoate [cytosol]

8. benzoate diffusion (rxn12436_c0)
   Benzoate [extracellular] <-> Benzoate [cytosol]

9. 4-aminobenzoate diffusion (rxn13206_c0)
   ABEE [extracellular] <-> ABEE [cytosol]

10. iron (II) transport via diffusion (extracellular to periplasm) (rxn08475_c0)
   Fe2+ [extracellular] <-> Fe2+ [cytosol]
   Genes: TX73_RS24070

11. 5'-deoxyadenosine diffusion (rxn13822_c0)
   5'-Deoxyadenosine [extracellular] <-> 5'-Deoxyadenosine [cytosol]

Genes: TX73_RS23045, TX73_RS19305, TX73_RS12845, TX73_RS01435, TX73_RS01425, TX73_RS12660, TX73_RS02860, TX73_RS24070